Path2Models BMID000000140350: Atrazine degradation
Organism: Clavibacter michiganensis subsp. michiganensis (strain NCPPB 382)
1 reaction and 1 gene.
The model assigns no subsystems; reactions are grouped by the KEGG pathway of their KEGG reaction, so a group may be only a fragment of its pathway. Arrows are two-way because the pipeline did not curate directions.

1. urea-1-carboxylate amidohydrolase (MNXR681_i), EC 3.5.1.54
   3 H(+) + urea-1-carboxylate + H2O <-> 2 CO(2) + 2 NH4(+)  (intracellular)
   Genes: CMM_2824